ROS detoxification in Homo sapiens
Subsystem of MCF-7 (SysBioChalmers/EnzymeConstrained_humanModels), a genome-scale metabolic model of Homo sapiens. It holds 6 reactions and 3 genes.

1. HMR_4767, EC 2.4.1.95
   bilirubin + bilirubin-bisglucuronoside => 2 bilirubin-monoglucuronoside  (endoplasmic reticulum)

2. (arm)
   2 H+ + 2 O2- => pmet_HMR_3960  (cytosol)
   Genes: SOD2 or SOD1

3. (No1)
   2 H2O2 [cytosol] + 2.56016e-09 prot_P04040 [extracellular] => 2 H2O [cytosol] + O2 [cytosol]
   Genes: CAT

4. (No1)
   2 H2O2 [mitochondria] + 2.56016e-09 prot_P04040 [extracellular] => 2 H2O [mitochondria] + O2 [mitochondria]
   Genes: CAT

5. (No1)
   2 H+ [mitochondria] + 2 O2- [mitochondria] + 1.38889e-08 prot_P04179 [extracellular] => H2O2 [mitochondria] + O2 [mitochondria]
   Genes: SOD2

6. (No1)
   2 H+ [peroxisome] + 2 O2- [peroxisome] + 1.38889e-08 prot_P00441 [extracellular] => H2O2 [peroxisome] + O2 [peroxisome]
   Genes: SOD1

Genes: SOD2, SOD1, CAT